One subsystem of GEM_ADVE_OB3b_pMMO_RA (junwony/OB3b_GEM), a genome-scale metabolic model of an organism or community that the file does not name: 10 reactions.
The model file names no subsystems; reactions are grouped by the subsystem or pathway that their identifiers have in BiGG, VMH, KEGG or MetaCyc, so a group may be only a fragment of its pathway.

- ATP + heptosyl-heptosyl-kdo2-lipidA => ADP + 4 H+ + phospho-heptosyl-heptosyl-kdo2-lipidA in the cytosol. LPS heptose kinase I (LPS core synthesis), no gene assigned.
- ADP-L-glycero-D-manno-heptose + phospho-heptosyl-heptosyl-kdo2-lipidA => ADP + heptosyl-phospho-heptosyl-heptosyl-kdo2-lipidA in the cytosol. heptosyltransferase III (LPS core synthesis), no gene assigned.
- heptosyl-phospho-heptosyl-heptosyl-kdo2-lipidA + ATP => phospho-heptosyl-phospho-heptosyl-heptosyl-kdo2-lipidA + ADP + H+ in the cytosol. LPS heptose kinase II (LPS core synthesis), no gene assigned.
- CMP-KDO + phospho-heptosyl-phospho-heptosyl-heptosyl-kdo2-lipidA => kdo-phospho-heptosyl-phospho-heptosyl-heptosyl-kdo2-lipidA + CMP + H+ in the cytosol. 3-deoxy-D-manno-octulosonic acid transferase III (LPS core biosynthesis), no gene assigned.
- dTDP-rhamnose + kdo-phospho-heptosyl-phospho-heptosyl-heptosyl-kdo2-lipidA + 4 H+ => dTDP + inner core oligosaccharide lipid A in the cytosol. rhamnosyltransferase I (LPS core biosynthesis), no gene assigned.
- UDP-glucose + inner core oligosaccharide lipid A => UDP + glucosyl-inner core oligosaccharide lipid A + 4 H+ in the cytosol. glucosyltransferase I (LPS core synthesis), no gene assigned.
- UDP-glucose + glucosyl-inner core oligosaccharide lipid A => UDP + galactosyl-glucosyl-inner core oligosaccharide lipid A in the cytosol. galactosyltransferase I (LPS core synthesis), no gene assigned.
- UDP-glucose + galactosyl-glucosyl-inner core oligosaccharide lipid A => UDP + glucosyl-galactosyl-glucosyl-inner core oligosaccharide lipid A in the cytosol. glucosyltransferase II (LPS core synthesis), no gene assigned.
- UDP-glucose + glucosyl-galactosyl-glucosyl-inner core oligosaccharide lipid A => glucosyl-glucosyl-galactosyl-glucosyl-inner core oligosaccharide lipid A + UDP in the cytosol. glucosyltransferase III (LPS core synthesis), no gene assigned.
- ADP-L-glycero-D-manno-heptose + glucosyl-glucosyl-galactosyl-glucosyl-inner core oligosaccharide lipid A => ADP + core oligosaccharide lipid A in the cytosol. heptosyltransferase IV (LPS core synthesis), no gene assigned.

Subsystem: Lipopolysaccharide Biosynthesis / Recycling